One subsystem of AGORA2 Enterococcus faecalis SF339, a genome-scale metabolic model of Enterococcus faecalis SF339, version 2.01: 4 reactions and 4 genes.

reaction | equation | compartment | EC | gene rule | PMID
Adenine Phosphoribosyltransferase | Adenine + 5-Phospho-alpha-D-ribose 1-diphosphate => AMP + Diphosphate | cytosol | 2.4.2.7, 2.4.2.8 | WOG_RS11860 | -
Guanine Phosphoribosyltransferase | Guanine + 5-Phospho-alpha-D-ribose 1-diphosphate => GMP + Diphosphate | cytosol | 2.4.2.22, 2.4.2.7, 2.4.2.8 | WOG_RS04965 | -
Hypoxanthine Phosphoribosyltransferase (Hypoxanthine) | Hypoxanthine + 5-Phospho-alpha-D-ribose 1-diphosphate => IMP + Diphosphate | cytosol | 2.4.2.8 | WOG_RS04965 | -
uracil phosphoribosyltransferase | 5-Phospho-alpha-D-ribose 1-diphosphate + uracil => Diphosphate + UMP | cytosol | 2.4.2.9 | WOG_RS12020 and (WOG_RS15435 or WOG_RS12020) | -

Genes: WOG_RS11860, WOG_RS04965, WOG_RS12020, WOG_RS15435

Subsystem: Nucleotide salvage pathway